Lactobacillus animalis strain 381-IL-28 (Tjmoutinho/Lactobacillus): Glycolysis / Gluconeogenesis
Organism: Ligilactobacillus animalis
22 reactions and 30 genes.
The model file names no subsystems; reactions are grouped by the subsystem or pathway that their identifiers have in BiGG, VMH, KEGG or MetaCyc, so a group may be only a fragment of its pathway.

1. ATP:oxaloacetate carboxy-lyase (transphosphorylating;phosphoenolpyruvate-forming) (rxn00247_c), EC 4.1.1.49
   ATP + Oxaloacetate -> ADP + CO2 + Phosphoenolpyruvate  (cytosol)
   Genes: 1605_._9_._peg_._1753

2. ITP:oxaloacetate carboxy-lyase (adding ITP; phosphoenolpyruvate-forming) (rxn00519_c), EC 4.1.1.32
   Oxaloacetate + ITP <-> CO2 + Phosphoenolpyruvate + IDP  (cytosol)
   Genes: 1605_._9_._peg_._741

3. ATP:pyruvate 2-O-phosphotransferase (rxn00148_c), EC 2.7.1.40
   ATP + Pyruvate <-> ADP + Phosphoenolpyruvate + H+  (cytosol)
   Genes: 1605_._9_._peg_._949

4. 2-phospho-D-glycerate hydro-lyase (phosphoenolpyruvate-forming) (rxn00459_c), EC 4.2.1.11
   2-Phospho-D-glycerate <-> H2O + Phosphoenolpyruvate  (cytosol)
   Genes: 1605_._9_._peg_._1664

5. Salicin 6-phosphate glucohydrolase (rxn03482_c), EC 3.2.1.86
   H2O + Salicin-6P -> beta-D-Glucose 6-phosphate + Saligenin  (cytosol)
   Genes: (1605_._9_._peg_._277 or 1605_._9_._peg_._475 or 1605_._9_._peg_._672) or (1605_._9_._peg_._277 or 1605_._9_._peg_._475 or 1605_._9_._peg_._672)

6. beta-D-Glucose 6-phosphate ketol-isomerase (rxn02380_c), EC 5.3.1.9
   beta-D-Glucose 6-phosphate <-> D-fructose-6-phosphate  (cytosol)
   Genes: 1605_._9_._peg_._1717

7. ATP:beta-D-glucose 6-phosphotransferase (rxn01169_c), EC 2.7.1.1, 2.7.1.2
   ATP + beta-D-Glucose <-> ADP + H+ + beta-D-Glucose 6-phosphate  (cytosol)
   Genes: 1605_._9_._peg_._1648

8. alpha-D-Glucose 6-phosphate ketol-isomerase (rxn01977_c), EC 5.1.3.15, 5.3.1.9
   D-glucose-6-phosphate <-> beta-D-Glucose 6-phosphate  (cytosol)
   Genes: 1605_._9_._peg_._1717

9. D-Glyceraldehyde-3-phosphate:NAD+ oxidoreductase(phosphorylating) (rxn00781_c), EC 1.2.1.12, 1.2.1.59
   NAD + Phosphate + Glyceraldehyde3-phosphate <-> NADH + H+ + 1,3-Bisphospho-D-glycerate  (cytosol)
   Genes: 1605_._9_._peg_._1661

10. ATP:3-phospho-D-glycerate 1-phosphotransferase (rxn01100_c), EC 2.7.2.3
   ATP + 3-Phosphoglycerate <-> ADP + 1,3-Bisphospho-D-glycerate  (cytosol)
   Genes: 1605_._9_._peg_._1662

11. 3-phospho-D-glycerate 1,2-phosphomutase (rxn01216_c), EC 5.4.2.1, 5.4.2.4
   H+ + 1,3-Bisphospho-D-glycerate <-> DPG  (cytosol)
   Genes: 1605_._9_._peg_._434

12. GTP:oxaloacetate carboxy-lyase (adding GTP;phosphoenolpyruvate-forming) (rxn00305_c), EC 4.1.1.32
   Oxaloacetate + GTP -> CO2 + GDP + Phosphoenolpyruvate  (cytosol)
   Genes: 1605_._9_._peg_._741

13. (S)-Lactate:NAD+ oxidoreductase (rxn00499_c), EC 1.1.1.27
   NAD + L-Lactate <-> NADH + Pyruvate + H+  (cytosol)
   Genes: (1605_._9_._peg_._1391 or 1605_._9_._peg_._1428) or (1605_._9_._peg_._1391 or 1605_._9_._peg_._1428)

14. pyruvate:thiamin diphosphate acetaldehydetransferase (decarboxylating) (rxn00011_c), EC 1.2.4.1, 2.2.1.6, 4.1.1.1
   Pyruvate + TPP + H+ -> CO2 + 2-Hydroxyethyl-ThPP  (cytosol)
   Genes: 1605_._9_._peg_._151 or (1605_._9_._peg_._568 and 1605_._9_._peg_._569)

15. 2-(alpha-Hydroxyethyl)thiamine diphosphate:lipoamide (rxn02342_c), EC 1.2.4.1
   Lipoamide + 2-Hydroxyethyl-ThPP <-> TPP + S-Acetyldihydrolipoamide  (cytosol)
   Genes: 1605_._9_._peg_._568 and 1605_._9_._peg_._569

16. acetyl-CoA:enzyme N6-(dihydrolipoyl)lysine S-acetyltransferase (rxn01871_c), EC 2.3.1.12
   Acetyl-CoA + Dihydrolipoamide <-> CoA + S-Acetyldihydrolipoamide  (cytosol)
   Genes: 1605_._9_._peg_._567

17. D-glyceraldehyde-3-phosphate aldose-ketose-isomerase (rxn00747_c), EC 5.3.1.1
   Glyceraldehyde3-phosphate <-> Glycerone-phosphate  (cytosol)
   Genes: 1605_._9_._peg_._1663

18. Arbutin 6-phosphate glucohydrolase (rxn03481_c), EC 3.2.1.86
   H2O + Arbutin-6P -> Quinol + beta-D-Glucose 6-phosphate  (cytosol)
   Genes: (1605_._9_._peg_._277 or 1605_._9_._peg_._475 or 1605_._9_._peg_._672) or (1605_._9_._peg_._277 or 1605_._9_._peg_._475 or 1605_._9_._peg_._672)

19. 2-Phospho-D-glycerate 2,3-phosphomutase (rxn01106_c), EC 5.4.2.1, 5.4.2.11, 5.4.2.12
   2-Phospho-D-glycerate <-> 3-Phosphoglycerate  (cytosol)
   Genes: 1605_._9_._peg_._1170 or 1605_._9_._peg_._1214 or 1605_._9_._peg_._1226 or 1605_._9_._peg_._1473

20. Ethanol:NAD+ oxidoreductase (rxn00543_c), EC 1.1.1.1, 1.1.1.71
   NAD + Ethanol <-> NADH + H+ + Acetaldehyde  (cytosol)
   Genes: (1605_._9_._peg_._1209 or 1605_._9_._peg_._1333 or 1605_._9_._peg_._1334 or 1605_._9_._peg_._1358 or 1605_._9_._peg_._512) or (1605_._9_._peg_._1209 or 1605_._9_._peg_._1333 or 1605_._9_._peg_._1334 or 1605_._9_._peg_._1358 or 1605_._9_._peg_._512)

21. alpha-D-Glucose 1-phosphate 1,6-phosphomutase (rxn00704_c), EC 5.4.2.2, 5.4.2.5
   Glucose-1-phosphate <-> D-glucose-6-phosphate  (cytosol)
   Genes: 1605_._9_._peg_._338

22. D-glucose 1-epimerase (rxn01171_c), EC 5.1.3.3
   D-Glucose <-> beta-D-Glucose  (cytosol)
   Genes: 1605_._9_._peg_._1217

Genes: 1605_._9_._peg_._1753, 1605_._9_._peg_._568, 1605_._9_._peg_._569, 1605_._9_._peg_._741, 1605_._9_._peg_._949, 1605_._9_._peg_._277, 1605_._9_._peg_._475, 1605_._9_._peg_._672, 1605_._9_._peg_._1661, 1605_._9_._peg_._1717, 1605_._9_._peg_._1391, 1605_._9_._peg_._1428, 1605_._9_._peg_._1663, 1605_._9_._peg_._567, 1605_._9_._peg_._1648, 1605_._9_._peg_._1662, 1605_._9_._peg_._1170, 1605_._9_._peg_._1214, 1605_._9_._peg_._1226, 1605_._9_._peg_._1473, 1605_._9_._peg_._1209, 1605_._9_._peg_._1333, 1605_._9_._peg_._1334, 1605_._9_._peg_._1358, 1605_._9_._peg_._512, 1605_._9_._peg_._151, 1605_._9_._peg_._1664, 1605_._9_._peg_._434, 1605_._9_._peg_._338, 1605_._9_._peg_._1217